Transport of unknown mechanism in an organism or community that the file does not name
Subsystem of lane821s003035_bin.1.p (franciscozorrilla/soil_auxo), a genome-scale metabolic model of an organism or community that the file does not name. It holds 3 reactions.
The model file names no subsystems; reactions are grouped by the subsystem or pathway that their identifiers have in BiGG, VMH, KEGG or MetaCyc, so a group may be only a fragment of its pathway.

1. Release of biotin across the basolatral membrane (BTNTe)
   Biotin [cytosol] ⇌ Biotin [extracellular space]

2. DHPt
   4,5-dihydroxy-2,3-pentanedione [cytosol] → 4,5-dihydroxy-2,3-pentanedione [extracellular space]

3. HAMt
   Hydroxylamine [extracellular space] → Hydroxylamine [cytosol]